One subsystem of 16bestgem Phaeodactylum tricornutum, a genome-scale metabolic model of Phaeodactylum tricornutum: 5 reactions and 5 genes.

reaction | equation | compartment | EC | gene rule | PMID
3-Dehydroquinate hydro-lyase | 3-dehydroquinate <=> H2O + 3-dehydroshikimate | cytosol | - | (PHATRDRAFT_45535) or (PHATRDRAFT_8772) | -
Shikimate:NADP+ 5-oxidoreductase | H+ + 3-dehydroshikimate + NADPH => NADP+ + shikimate | cytosol | - | PHATRDRAFT_45535 | -
ATP:shikimate 3-phosphotransferase | shikimate + ATP => H+ + shikimate 3-phosphate + ADP | cytosol | - | (PHATRDRAFT_45535) or (PHATRDRAFT_49363) | -
3-phosphoshikimate 1-carboxyvinyltransferase | shikimate 3-phosphate + phosphoenolpyruvate <=> phosphate + 5-enolpyruvoyl-shikimate 3-phosphate | cytosol | - | (PHATRDRAFT_45535) or (PHATRDRAFT_18246) | -
chorismate synthase | 5-enolpyruvoyl-shikimate 3-phosphate => chorismate + phosphate | cytosol | - | PHATRDRAFT_43429 | -

Subsystem: chorismate biosynthesis from 3-dehydroquinate